One subsystem of AGORA 1.03 Prevotella oralis ATCC 33269, a genome-scale metabolic model of Prevotella oralis ATCC 33269: 13 reactions and 17 genes.

reaction | equation | compartment | EC | gene rule | PMID
N-Acetylneuraminate lyase | N-acetylneuraminate => N-acetyl-D-mannosamine + pyruvate | cytosol | 4.1.3.3 | g.3533.peg.1783 or g.3533.peg.1783 | -
N-Acetylglucosamine 2-Epimerase | N-acetyl-D-glucosamine <=> N-acetyl-D-mannosamine | cytosol | 5.1.3.8 | g.3533.peg.1832 or g.3533.peg.320 | -
UDP-N-acetyl-D-glucosamine 2-epimerase (Hydrolysis) | H2O + UDP-N-acetyl-alpha-D-glucosamine(2-) <=> N-acetyl-D-mannosamine + H+ + UDP | cytosol | 3.2.1.183, 5.1.3.14, 5.1.3.7 | g.3533.peg.975 | -
Hexosaminidase | N,N-diacetylchitobiose + H2O <=> 2 N-acetyl-D-glucosamine | cytosol | 3.2.1.52 | g.3533.peg.5 or g.3533.peg.412 or g.3533.peg.2452 | -
N-Acetyl-D-glucosamine amidohydrolase | N-acetyl-D-glucosamine + H2O => acetate + D-Glucosamine | cytosol | - | g.3533.peg.1190 | -
UDP-N-Acetylglucosamine Diphosphorylase | N-Acetyl-D-glucosamine 1-phosphate + H+ + UTP => Diphosphate + UDP-N-acetyl-alpha-D-glucosamine(2-) | cytosol | 2.7.7.23 | unknown gene | -
UDP-N-acetylglucosamine 2-epimerase | UDP-N-acetyl-alpha-D-glucosamine(2-) <=> UDP-N-acetyl-D-mannosamine | cytosol | 5.1.3.14 | g.3533.peg.975 | -
UDP-N-Acetylglucosamine 4-Epimerase | UDP-N-acetyl-alpha-D-glucosamine(2-) <=> UDP-N-acetyl-D-galactosamine(2-) | cytosol | 5.1.3.2, 5.1.3.7 | g.3533.peg.1584 or g.3533.peg.1655 or g.3533.peg.1112 | -
UDP-N-acetylglucosamine acyltransferase | (R)-3-Hydroxytetradecanoyl-[acyl-carrier protein] + UDP-N-acetyl-alpha-D-glucosamine(2-) <=> acyl carrier protein + UDP-3-O-(3-hydroxytetradecanoyl)-N-acetylglucosamine | cytosol | 2.3.1.129 | g.3533.peg.1794 or g.3533.peg.135 | -
UDP-N-acetylglucosamine 1-carboxyvinyltransferase (EC 2.5.1.7) | Phosphoenolpyruvate + UDP-N-acetyl-alpha-D-glucosamine(2-) <=> phosphate + UDP-N-acetyl-3-O-(1-carboxyvinyl)-D-glucosamine | cytosol | 2.5.1.7 | g.3533.peg.954 | -
UDPgalactopyranose mutase | UDP-D-galactose(2-) => UDP-D-galacto-1,4-furanose | cytosol | 5.4.99.9 | g.3533.peg.1515 | -
Glucosamine-6-Phosphate Deaminase | D-Glucosamine 6-phosphate + H2O => D-Fructose 6-phosphate + Ammonium | cytosol | 3.5.99.6 | g.3533.peg.140 or g.3533.peg.234 | -
Glutamine-Fructose-6-Phosphate Transaminase | D-Fructose 6-phosphate + L-glutamine => D-Glucosamine 6-phosphate + L-glutamate(1-) | cytosol | 2.6.1.16 | unknown gene | -

Genes: g.3533.peg.1832, g.3533.peg.320, g.3533.peg.1190, g.3533.peg.1783, g.3533.peg.5, g.3533.peg.412, g.3533.peg.2452, g.3533.peg.140, g.3533.peg.234, g.3533.peg.975, g.3533.peg.1584, g.3533.peg.1655, g.3533.peg.1112, g.3533.peg.1794, g.3533.peg.135, g.3533.peg.954, g.3533.peg.1515

Subsystem: Aminosugar metabolism